One subsystem of 717960.3 (emmamglass/Bacterial_Pathogens_GENRE_Database), a genome-scale metabolic model of Faecalitalea cylindroides T2-87: 4 reactions and 2 genes.
The model file names no subsystems; reactions are grouped by the subsystem or pathway that their identifiers have in BiGG, VMH, KEGG or MetaCyc, so a group may be only a fragment of its pathway.
Gene identifiers with a prefix, such as eel:EUBELI_01490, appear to be sequence matches in KEGG and can belong to other species.

1. 2-phenyl-1,3-propanediol monocarbamate:NAD+ oxidoreductase, EC 1.1.1.1
   2-Phenyl-1,3-propanediol monocarbamate + NAD ⇌ 3-Carbamoyl-2-phenylpropionaldehyde + NADH + H+  (cytosol)
   Genes: eel:EUBELI_01490

2. 4-hydroxy-5-phenyltetrahydro-1,3-oxazin-2-one:NAD+ oxidoreductase, EC 1.1.1.1
   4-Hydroxy-5-phenyltetrahydro-1,3-oxazin-2-one + NAD → 5-Phenyl-1,3-oxazinane-2,4-dione + NADH + H+  (cytosol)
   Genes: eel:EUBELI_01490

3. alcophosphamide:NAD+ oxidoreductase, EC 1.1.1.1
   Aldophosphamide + NADH + H+ ⇌ Alcophosphamide + NAD  (cytosol)
   Genes: eel:EUBELI_01490

4. 4-Glutathionyl Cyclophosphamide Hydrolase, EC 2.5.1.18
   GSH + Aldophosphamide ⇌ 4-Glutathionyl cyclophosphamide + H2O  (cytosol)
   Genes: sar:SAR0971

Genes: eel:EUBELI_01490, sar:SAR0971

Subsystem: Drug metabolism - cytochrome P450